Anaplerotic Reactions in Ruthenibacterium lactatiformans 585 1
Subsystem of EMBL GEMs Ruthenibacterium lactatiformans 585 1, a genome-scale metabolic model of Ruthenibacterium lactatiformans 585 1. It holds 3 reactions and 2 genes.
The model file names no subsystems; reactions are grouped by the subsystem or pathway that their identifiers have in BiGG, VMH, KEGG or MetaCyc, so a group may be only a fragment of its pathway.

1. Malic enzyme (NAD), EC 1.1.1.39
   L-Malate + NAD+ -> CO2 + NADH + Pyruvate  (cytosol)
   Genes: TQ39_RS18075 [WP_050006587_1]

2. Malic enzyme (NADP), EC 1.1.1.40
   L-Malate + NADP+ -> CO2 + NADPH + Pyruvate  (cytosol)
   Genes: TQ39_RS18075 [WP_050006587_1]

3. Phosphoenolpyruvate carboxykinase, EC 4.1.1.49
   ATP + Oxaloacetate -> ADP + CO2 + Phosphoenolpyruvate  (cytosol)
   Genes: WP_050005758.1

Genes: TQ39_RS18075, WP_050005758.1